Drug metabolism in Pseudomonas putida HB3267
Subsystem of AGORA2 Pseudomonas putida HB3267, a genome-scale metabolic model of Pseudomonas putida HB3267, version 2.01. It holds 8 reactions and 3 genes.
Reactions are grouped by the subsystem they have in other AGORA2 strains.

1. Dihydrouracil Dehydrogenase (NADP) (5,6-dihydro-fluorouracil)
   5,6-Dihydro-5-fluorouracil + NADP+ <-> 5-Fluorouracil + H+ + NADPH  (cytoplasm)
   Genes: 1215088.3.3446_36.peg

2. Chloramphenicol Microbiota nitroreduction
   Chloramphenicol + H+ + NADPH <-> H2O + NADP+ + Nitrosochloramphenicol  (cytoplasm)
   Genes: 1215088.3.3289.peg

3. Cytochrome Cbb3 oxidase (Ubiquinol), periplasmatic
   4 H+ [cytoplasm] + 0.5 O2 [cytoplasm] + Ubiquinol-8 [cytoplasm] -> H2O [cytoplasm] + 4 H+ [periplasm] + Ubiquinone-8 [cytoplasm]

4. Clonazepam Microbiota nitroreduction
   Clonazepam + 3 H+ + 3 NADPH <-> 7-Aminoclonazepam + 2 H2O + 3 NADP+  (cytoplasm)
   Genes: 1215088.3.3289.peg

5. Cytosine Deaminase (5-Fluorocytosine)
   5-Fluorocytosine + H2O + H+ -> 5-Fluorouracil + Ammonium  (cytoplasm)
   Genes: 1215088.3.2686.peg

6. H+/K+ Gastric/Non-Gastric P-ATPase And ABC ATPase, periplasmatic, EC 3.6.3.10, 3.6.3.12
   ATP [cytoplasm] + H2O [cytoplasm] + potassium [periplasm] -> ADP [cytoplasm] + H+ [periplasm] + potassium [cytoplasm] + phosphate [cytoplasm]

7. Nitrazepam Microbiota nitroreduction
   3 H+ + 3 NADPH + Nitrazepam, Benzalin, Neozepam <-> 7-Amino Nitrozepam + 2 H2O + 3 NADP+  (cytoplasm)
   Genes: 1215088.3.3289.peg

8. NAD(P) transhydrogenase, periplasmatic, EC 1.6.1.1
   2 H+ [periplasm] + NADH [cytoplasm] + NADP+ [cytoplasm] -> 2 H+ [cytoplasm] + NAD+ [cytoplasm] + NADPH [cytoplasm]

Genes: 1215088.3.3446_36.peg, 1215088.3.3289.peg, 1215088.3.2686.peg